GCA_025147485.1 (dienerlab/2026_strain_course): L-leucine degradation I
Organism: an organism or community that the file does not name
4 reactions and 2 genes.

- 2-Oxoglutarate + L-Leucine <=> L-Glutamate + 4MOP in the cytosol. L-Leucine:2-oxoglutarate aminotransferase (EC 2.6.1.42), encoded by CP102263_1_272.
- 2-Oxoglutarate + L-Valine <=> L-Glutamate + 3-Methyl-2-oxobutanoate in the cytosol. L-Valine:2-oxoglutarate aminotransferase (EC 2.6.1.42), encoded by CP102263_1_272.
- 2-Oxoglutarate + L-Isoleucine <=> L-Glutamate + 3MOP in the cytosol. L-Isoleucine:2-oxoglutarate aminotransferase (EC 2.6.1.42), encoded by CP102263_1_272.
- ATP + H2CO3 + Dimethylacryloyl-CoA => H+ + ADP + Phosphate + 3-Methylglutaconyl-CoA in the cytosol. 3-Methylcrotonoyl-CoA:carbon-dioxide ligase (ADP-forming) (EC 6.4.1.4), encoded by CP102263_1_2676.

Genes: CP102263_1_272, CP102263_1_2676